Vitamin B6 metabolism in Gallionella capsiferriformans (strain ES-2)
Subsystem of Path2Models BMID000000141931, a genome-scale metabolic model of Gallionella capsiferriformans (strain ES-2). It holds 19 reactions and 11 genes.
The model assigns no subsystems; reactions are grouped by the KEGG pathway of their KEGG reaction, so a group may be only a fragment of its pathway. Arrows are two-way because the pipeline did not curate directions.

1. pyridoxine 5'-phosphate synthase, EC 2.6.99.2
   H(+) + 2 H2O + pyridoxine 5'-phosphate(2-) + phosphate <-> 3-ammonio-2-oxopropyl phosphate(1-) + 1-deoxy-D-xylulose 5-phosphate(2-)  (intracellular)
   Genes: Galf_1195 or MetaCyc_GHXI_1229_MONOMER
   KEGG R05838

2. R07406, EC 1.1.1.262
   2 H(+) + (2S)-2-amino-3-oxo-4-(phosphonatooxy)butanoate <-> 3-ammonio-2-oxopropyl phosphate(1-) + CO(2)  (intracellular)
   KEGG R07406

3. 2-(Acetamidomethylene)succinate amidohydrolase (deaminating, decarboxylating), EC 3.5.1.29
   H(+) + 2-(acetamidomethylidene)succinate(2-) + 2 H2O <-> CO(2) + NH4(+) + 4-oxobutanoate + acetate  (intracellular)
   KEGG R01649

4. 3-Hydroxy-2-methylpyridine-4,5-dicarboxylate 4-carboxy-lyase, EC 4.1.1.51
   H(+) + 5-hydroxy-6-methylpyridine-3,4-dicarboxylate <-> CO(2) + 5-hydroxy-6-methylpyridine-3-carboxylate  (intracellular)
   KEGG R03461

5. 3-hydroxy-2-methylpyridine-5-carboxylate,NADPH:oxygen oxidoreductase (decyclizing), EC 1.14.12.4
   5-hydroxy-6-methylpyridine-3-carboxylate + dioxygen + NADPH <-> 2-(acetamidomethylidene)succinate(2-) + NADP(+)  (intracellular)
   KEGG R03386

6. Pyridoxamine-5'-phosphate:oxygen oxidoreductase (deaminating), EC 1.4.3.5
   H2O + pyridoxamine 5'-phosphate(1-) + dioxygen <-> NH4(+) + pyridoxal 5'-phosphate + hydrogen peroxide  (intracellular)
   Genes: MetaCyc_GHXI_547_MONOMER
   KEGG R00277

7. ATP:pyridoxal 5'-phosphotransferase, EC 2.7.1.35
   H(+) + pyridoxal 5'-phosphate + ADP <-> ATP + pyridoxal  (intracellular)
   KEGG R00174

8. Pyridoxal:NAD+ 4-oxidoreductase, EC 1.1.1.107
   H(+) + NADH(2-) + 4-pyridoxolactone <-> pyridoxal + NAD(+)  (intracellular)
   Genes: MetaCyc_GHXI_1590_MONOMER
   KEGG R01707

9. NAD-dependent threonine 4-phosphate dehydrogenase, EC 1.1.1.262
   2 H(+) + NADH(2-) + (2S)-2-amino-3-oxo-4-(phosphonatooxy)butanoate <-> 4-(phosphonooxy)-L-threonine + NAD(+)  (intracellular)
   Genes: Galf_0147 or MetaCyc_GHXI_147_MONOMER
   KEGG R05681

10. 4-phospho-D-erythronate:NAD+ 2-oxidoreductase, EC 1.1.1.290
   H(+) + NADH(2-) + (R)-3-hydroxy-2-oxo-4-(phosphonatoooxy)butanoate <-> 4-O-phosphonato-D-erythronate(3-) + NAD(+)  (intracellular)
   Genes: MetaCyc_GHXI_1164_MONOMER
   KEGG R04210

11. D-erythrose 4-phosphate:NAD+ oxidoreductase, EC 1.2.1.72
   H2O + D-erythrose 4-phosphate(2-) + NAD(+) <-> 2 H(+) + NADH(2-) + 4-O-phosphonato-D-erythronate(3-)  (intracellular)
   Genes: MetaCyc_GHXI_29_MONOMER
   KEGG R01825

12. O-Phospho-4-hydroxy-L-threonine phospho-lyase (adding water), EC 4.2.3.1
   H2O + 4-(phosphonooxy)-L-threonine <-> 4-hydroxy-L-threonine + phosphate  (intracellular)
   Genes: Galf_1819
   KEGG R05086

13. O-Phospho-4-hydroxy-L-threonine:2-oxoglutarate aminotransferase, EC 2.6.1.52
   2-oxoglutarate + 4-(phosphonooxy)-L-threonine <-> (R)-3-hydroxy-2-oxo-4-(phosphonatoooxy)butanoate + L-glutamate  (intracellular)
   Genes: Galf_1137 or MetaCyc_GHXI_1163_MONOMER
   KEGG R05085

14. Pyridoxine:oxygen oxidoreductase (deaminating), EC 1.1.3.12, 1.4.3.5
   dioxygen + pyridoxine <-> hydrogen peroxide + pyridoxal  (intracellular)
   KEGG R01711

15. Pyridoxamine:pyruvate aminotransferase, EC 2.6.1.30
   pyruvate + pyridoxaminium(1+) <-> pyridoxal + L-alanine zwitterion  (intracellular)
   KEGG R01712

16. Pyridoxine 5-phosphate:oxygen oxidoreductase, EC 1.4.3.5
   dioxygen + pyridoxine 5'-phosphate(2-) <-> pyridoxal 5'-phosphate + hydrogen peroxide  (intracellular)
   KEGG R00278

17. ATP:pyridoxal 5'-phosphotransferase, EC 2.7.1.35
   H(+) + pyridoxamine 5'-phosphate(1-) + ADP <-> ATP + pyridoxaminium(1+)  (intracellular)
   KEGG R02493

18. ATP:pyridoxine 5'-phosphotransferase, EC 2.7.1.-, 2.7.1.35
   H(+) + pyridoxine 5'-phosphate(2-) + ADP <-> ATP + pyridoxine  (intracellular)
   KEGG R01909

19. 4-Pyridoxolactone lactonohydrolase, EC 3.1.1.27
   H(+) + 4-pyridoxate <-> 4-pyridoxolactone + H2O  (intracellular)
   KEGG R02992